PWY-8187 in an organism or community that the file does not name
Subsystem of HS (PaulineGHG/aucomana), a genome-scale metabolic model of an organism or community that the file does not name. It holds 4 reactions and 4 genes.

- L-ornithine + carbamoyl phosphate ⇌ H+ + L-citrulline + phosphate in the cytosol. ornithine carbamoyltransferase, encoded by (CP000802_1_4509) or (CP000802_1_3025).
- L-ornithine + 2-oxoglutarate ⇌ L-glutamate + L-glutamate-5-semialdehyde in the cytosol. Ornithine--oxo-glutarate aminotransferase, encoded by CP000802_1_3253.
- H+ + H2O + (S)-1-pyrroline-5-carboxylate ⇌ L-glutamate-5-semialdehyde in the cytosol. L-glutamate 5-semialdehyde dehydratase (spontaneous), no gene assigned.
- (S)-1-pyrroline-5-carboxylate + NAD(P)H + 2 H+ → L-proline + NAD(P)+ in the cytosol. pyrroline-5-carboxylate reductase, encoded by CP000802_1_0453.